Pathway: Ubiquinone and other terpenoid-quinone biosynthesis - Corynebacterium ulcerans 210932
KEGG pathway cun00130
Organism: Corynebacterium ulcerans 210932 (Prokaryotes > Bacteria > Actinomycetota > Corynebacterium)
Projected from a reference pathway through KEGG orthologs, so not all of it need apply to this organism.
Class: Metabolism > Metabolism of cofactors and vitamins

Menaquinone biosynthesis, chorismate (+ polyprenyl-PP) => menaquinol (module M00116, partly present):
1) Chorismate <=> Isochorismate (R01717, EC 5.4.4.2). Catalysed by isochorismate synthase: menF (Cul210932_0995).
2) Isochorismate => 2-Succinyl-5-enolpyruvyl-6-hydroxy-3-cyclohexene-1-carboxylate. Isochorismate + 2-Oxoglutarate <=> 2-Succinyl-5-enolpyruvyl-6-hydroxy-3-cyclohexene-1-carboxylate + CO2 (R08165, EC 2.2.1.9). Catalysed by 2-succinyl-5-enolpyruvyl-6-hydroxy-3-cyclohexene-1-carboxylate synthase: menD (Cul210932_0357).
3) 2-Succinyl-5-enolpyruvyl-6-hydroxy-3-cyclohexene-1-carboxylate => (1R,6R)-6-Hydroxy-2-succinylcyclohexa-2,4-diene-1-carboxylate. Reaction R08166. No gene is listed for this step.
4) (1R,6R)-6-Hydroxy-2-succinylcyclohexa-2,4-diene-1-carboxylate => 2-Succinylbenzoate. 2-Succinylbenzoate + H2O <=> (1R,6R)-6-Hydroxy-2-succinylcyclohexa-2,4-diene-1-carboxylate (R04031, EC 4.2.1.113). Catalysed by o-succinylbenzoate synthase: menC (Cul210932_0356).
5) 2-Succinylbenzoate => 2-Succinylbenzoyl-CoA. ATP + 2-Succinylbenzoate + CoA <=> AMP + Diphosphate + 2-Succinylbenzoyl-CoA (R04030, EC 6.2.1.26). Catalysed by o-succinylbenzoate---CoA ligase: menE (Cul210932_0352).
6) 2-Succinylbenzoyl-CoA <=> 1,4-Dihydroxy-2-naphthoyl-CoA. 2-Succinylbenzoyl-CoA <=> 1,4-Dihydroxy-2-naphthoyl-CoA + H2O (R07263, EC 4.1.3.36). Catalysed by naphthoate synthase: menB (Cul210932_0353).
7) 1,4-Dihydroxy-2-naphthoyl-CoA => 1,4-Dihydroxy-2-naphthoate. 1,4-Dihydroxy-2-naphthoyl-CoA + H2O <=> 1,4-Dihydroxy-2-naphthoate + CoA (R07262, EC 3.1.2.28). Catalysed by 1,4-dihydroxy-2-naphthoyl-CoA hydrolase: Cul210932_1114.
8) 1,4-Dihydroxy-2-naphthoate + all-trans-Polyprenyl diphosphate => Demethylmenaquinol. all-trans-Polyprenyl diphosphate + 1,4-Dihydroxy-2-naphthoate <=> Demethylmenaquinol + Diphosphate + CO2 (R10757, EC 2.5.1.74). Catalysed by 1,4-dihydroxy-2-naphthoate polyprenyltransferase: menA (Cul210932_0351).
9) Demethylmenaquinol => Menaquinol. Demethylmenaquinol + S-Adenosyl-L-methionine <=> Menaquinol + S-Adenosyl-L-homocysteine (R09736, EC 2.1.1.163). Catalysed by demethylmenaquinone methyltransferase / 2-methoxy-6-polyprenyl-1,4-benzoquinol methylase: ubiE (Cul210932_0360).

Further reactions:
* 2-Methoxy-6-all-trans-polyprenyl-1,4-benzoquinol => 5-Methoxy-2-methyl-3-(all-trans-polyprenyl)benzene-1,4-diol. S-Adenosyl-L-methionine + 2-Methoxy-6-all-trans-polyprenyl-1,4-benzoquinol <=> S-Adenosyl-L-homocysteine + 5-Methoxy-2-methyl-3-(all-trans-polyprenyl)benzene-1,4-diol (R09737, EC 2.1.1.201). Catalysed by demethylmenaquinone methyltransferase / 2-methoxy-6-polyprenyl-1,4-benzoquinol methylase: ubiE.
* 2-Polyprenyl-6-methoxy-1,4-benzoquinone + S-Adenosyl-L-methionine <=> 2-Polyprenyl-3-methyl-6-methoxy-1,4-benzoquinone + S-Adenosyl-L-homocysteine (R08774). Catalysed by demethylmenaquinone methyltransferase / 2-methoxy-6-polyprenyl-1,4-benzoquinol methylase: ubiE.
